A KEGG organism pathway
Organism: Psittacula echo (Mauritius parakeet) (Eukaryotes > Animals > Birds > Psittaciformes)
Projected from a reference pathway through KEGG orthologs, so not all of it need apply to this organism.
Only part of this genome's gene assignments is listed here. (part 4 of 4)

Further reactions
  L-Noradrenaline <=> L-Normetanephrine. S-Adenosyl-L-methionine + L-Noradrenaline <=> S-Adenosyl-L-homocysteine + L-Normetanephrine (R02534, EC 2.1.1.6). Catalysed by catechol O-methyltransferase: COMT.
  UDP-alpha-D-galactose <=> Lactose. UDP-alpha-D-galactose + D-Glucose <=> UDP + Lactose (R00503, EC 2.4.1.22). Catalysed by beta-1,4-galactosyltransferase 1: B4GALT1.
  Lactose <=> alpha-D-Glucose + D-Galactose. Lactose + H2O <=> alpha-D-Glucose + D-Galactose (R01678, EC 3.2.1.108). Catalysed by lactase-phlorizin hydrolase: LCT (308223237).
  Raffinose <=> Sucrose. Raffinose + H2O <=> D-Galactose + Sucrose (R01103, EC 3.2.1.22). Catalysed by alpha-galactosidase: GLA (308224656).
  Melibiose <=> D-Glucose. Melibiose + H2O <=> D-Galactose + D-Glucose (R01101, EC 3.2.1.22). Catalysed by alpha-galactosidase: GLA.
  D-Gal alpha 1->6D-Gal alpha 1->6D-Glucose <=> D-Galactose. D-Gal alpha 1->6D-Gal alpha 1->6D-Glucose + H2O <=> D-Galactose + Melibiose (R05549, EC 3.2.1.22). Catalysed by alpha-galactosidase: GLA.
  Raffinose <=> Stachyose. Stachyose + H2O <=> Raffinose + D-Galactose (R03634, EC 3.2.1.22). Catalysed by alpha-galactosidase: GLA.
  1-Organyl-2-lyso-sn-glycero-3-phosphocholine <=> 1-Radyl-2-acyl-sn-glycero-3-phosphocholine. 1-Radyl-2-acyl-sn-glycero-3-phosphocholine + H2O <=> 1-Organyl-2-lyso-sn-glycero-3-phosphocholine + Carboxylate (R07387, EC 3.1.1.4). Catalysed by secretory phospholipase A2: LOC308218565, PLA2G12B, PLA2G1B, LOC308228173, PLA2G12A; phospholipase B1, membrane-associated: PLB1; cytosolic phospholipase A2: LOC308221327, LOC308221328, LOC308221329, LOC308221330, LOC308221331, LOC308221333, PLA2G4F, LOC308221585, PLA2G4A; calcium-independent phospholipase A2: PLA2G6.
  1-Acylglycerol <=> 1,2-Diacyl-sn-glycerol. Acyl-CoA + 1-Acylglycerol <=> CoA + 1,2-Diacyl-sn-glycerol (R03755, EC 2.3.1.22). Catalysed by 2-acylglycerol O-acyltransferase 1: MOGAT1 (308223764).
  1-Acylglycerol <=> 1,2-Diacyl-sn-glycerol. 2,3-Dehydroacyl-CoA + 1-Acylglycerol <=> CoA + 1,2-Diacyl-sn-glycerol (R03756, EC 2.3.1.22). Catalysed by 2-acylglycerol O-acyltransferase 1: MOGAT1.
  Lactosylceramide <=> Globotriaosylceramide. H2O + Globotriaosylceramide <=> D-Galactose + Lactosylceramide (R05961, EC 3.2.1.22). Catalysed by alpha-galactosidase: GLA.
  Phosphatidylethanolamine <=> Phosphatidate. Phosphatidylethanolamine + H2O <=> Ethanolamine + Phosphatidate (R02051, EC 3.1.4.4). Catalysed by phospholipase D3/4: PLD4.
  D-Glucose 6-phosphate <=> D-Glucose. ATP + D-Glucose <=> ADP + D-Glucose 6-phosphate (R00299, EC 2.7.1.1). Catalysed by hexokinase: LOC308223187, LOC308223188, HK3, LOC308229983.
  D-Glucose 6-phosphate <=> D-Glucose. D-Glucose 6-phosphate + H2O <=> D-Glucose + Orthophosphate (R00303, EC 3.1.3.9). Catalysed by glucose-6-phosphatase: G6PC2, G6PC1.
  D-Glucose 6-phosphate <=> 1D-myo-Inositol 3-phosphate (R07324, EC 5.5.1.4). Catalysed by myo-inositol-1-phosphate synthase: ISYNA1 (308229825).
  Lactosylceramide <=> Lactosylceramide sulfate. 3'-Phosphoadenylyl sulfate + Lactosylceramide <=> Adenosine 3',5'-bisphosphate + Lactosylceramide sulfate (R12960, EC 2.8.2.11). Catalysed by galactosylceramide sulfotransferase: GAL3ST1.
  Lactosylceramide <=> Lactosylceramide sulfate. Lactosylceramide sulfate + H2O <=> Lactosylceramide + Sulfate (R12961, EC 3.1.6.8). Catalysed by arylsulfatase A: ARSA.
  Cys-Gly <=> Glycine + L-Cysteine. Cys-Gly + H2O <=> L-Cysteine + Glycine (R00899, EC 3.4.11.2). Catalysed by aminopeptidase N: ANPEP (308225693).
  (5-L-Glutamyl)-L-amino acid <=> 5-Oxoproline. (5-L-Glutamyl)-L-amino acid <=> 5-Oxoproline + L-Amino acid (R03749, EC 4.3.2.9). Catalysed by gamma-glutamylcyclotransferase: GGCT.
  Glutathione <=> R-S-Glutathione. RX + Glutathione <=> Halide + R-S-Glutathione (R03522, EC 2.5.1.18). Catalysed by prostaglandin-H2 D-isomerase / glutathione transferase: HPGDS (308228341); glutathione S-transferase kappa 1: GSTK1 (308219390).
  R-S-Cysteinylglycine <=> S-Substituted L-cysteine. R-S-Cysteinylglycine + H2O <=> S-Substituted L-cysteine + Glycine (R04951, EC 3.4.11.2). Catalysed by aminopeptidase N: ANPEP.
  Glutathione disulfide <=> Glutathione. 2 Glutathione + NADP+ <=> Glutathione disulfide + NADPH + H+ (R00115, EC 1.8.1.7). Catalysed by glutathione reductase (NADPH): GSR (308232853).
  Glutathione <=> 5-Oxoproline + Cys-Gly. Glutathione <=> Cys-Gly + 5-Oxoproline (R11861, EC 4.3.2.7). Catalysed by glutathione-specific gamma-glutamylcyclotransferase: CHAC2 (308219778), CHAC1 (308222083).
  Glutathione disulfide <=> Glutathione. Hydrogen peroxide + 2 Glutathione <=> Glutathione disulfide + 2 H2O (R00274, EC 1.11.1.9). Catalysed by glutathione peroxidase: GPX2 (308221645), GPX7 (308224094), LOC308224949 (308224949), LOC308225131 (308225131), LOC308225190 (308225190), GPX3 (308226009), GPX8 (308231615).
  Glutathione disulfide <=> Glutathione. 2 Glutathione + ROOH <=> Glutathione disulfide + H2O + ROH (R12578, EC 1.11.1.27). Catalysed by peroxiredoxin 6: PRDX6.
  Lc4Cer <=> 3'-isoLM1. CMP-N-acetylneuraminate + Lc4Cer <=> CMP + 3'-isoLM1 (R06153, EC 2.4.3.6). Catalysed by N-acetyllactosaminide alpha-2,3-sialyltransferase (sialyltransferase 6): ST3GAL3 (308224315).
  nLc5Cer <=> nLc6Cer. UDP-D-galactose + nLc5Cer <=> UDP + nLc6Cer (R06033, EC 2.4.1.-). Catalysed by beta-1,4-galactosyltransferase 1: B4GALT1.
  Dolichyl diphosphate <=> Dolichyl phosphate. Dolichyl diphosphate + H2O <=> Dolichyl phosphate + Orthophosphate (R01004, EC 3.6.1.43). Catalysed by dolichyldiphosphatase: DOLPP1 (308227750).
  P1,P3-Bis(5'-adenosyl) triphosphate <=> ADP. P1,P3-Bis(5'-adenosyl) triphosphate + H2O <=> ADP + AMP (R00187, EC 3.6.1.29). Catalysed by bis(5'-adenosyl)-triphosphatase: FHIT (308225152).
  Ethanol <=> Acetaldehyde. Ethanol + NADP+ <=> Acetaldehyde + NADPH + H+ (R00746, EC 1.1.1.2). Catalysed by alcohol dehydrogenase (NADP+): AKR1A1.
  ADP-ribose <=> D-Ribose 5-phosphate. ADP-ribose + H2O <=> AMP + D-Ribose 5-phosphate (R01054, EC 3.6.1.13). Catalysed by ADP-ribose diphosphatase / 8-oxo-dGDP phosphatase / ADP-D-ribose pyrophosphorylase: NUDT5 (308227749).
  Acyl-[acyl-carrier protein] <=> trans-2,3-Dehydroacyl-[acyl-carrier protein]. Acyl-[acyl-carrier protein] + NADP+ <=> trans-2,3-Dehydroacyl-[acyl-carrier protein] + NADPH + H+ (R01404, EC 1.3.1.-). Catalysed by fatty acid synthase, animal type: FASN; mitochondrial enoyl-[acyl-carrier protein] reductase / trans-2-enoyl-CoA reductase: MECR.
  Deoxycytidine <=> dCMP. dCMP + H2O <=> Deoxycytidine + Orthophosphate (R01664, EC 3.1.3.5). Catalysed by 5'-nucleotidase: LOC308220520, NT5M, LOC308221621, NT5C2, NT5C, NT5C1A, LOC308229944.
  Butanoic acid <=> Butanoyl-CoA. ATP + Butanoic acid + CoA <=> AMP + Diphosphate + Butanoyl-CoA (R01176, EC 6.2.1.2). Catalysed by medium-chain acyl-CoA synthetase: LOC308220992 (308220992).
  Pyridoxal <=> 4-Pyridoxate. Pyridoxal + Oxygen + H2O <=> 4-Pyridoxate + Hydrogen peroxide (R01709, EC 1.2.3.1). Catalysed by aldehyde oxidase: LOC308222647, LOC308223291.
  D-Glucosamine <=> D-Glucosamine 6-phosphate. ATP + D-Glucosamine <=> ADP + D-Glucosamine 6-phosphate (R01961, EC 2.7.1.1). Catalysed by hexokinase: LOC308223187, LOC308223188, HK3, LOC308229983.
  Imidazole-4-acetaldehyde <=> Imidazole-4-acetate. Imidazole-4-acetaldehyde + NAD+ + H2O <=> Imidazole-4-acetate + NADH + H+ (R04065, EC 1.2.1.3). Catalysed by aldehyde dehydrogenase family 9 member A1: ALDH9A1.
  Prostaglandin H2 <=> Prostaglandin G2. Prostaglandin H2 + Acceptor + H2O <=> Prostaglandin G2 + Reduced acceptor (R00073, EC 1.14.99.1). Catalysed by prostaglandin-endoperoxide synthase 1: PTGS1 (308227784); prostaglandin-endoperoxide synthase 2: PTGS2 (308224025).
  Prostaglandin G2 <=> Arachidonate. Arachidonate + 2 Oxygen <=> Prostaglandin G2 (R01590, EC 1.14.99.1). Catalysed by prostaglandin-endoperoxide synthase 1: PTGS1; prostaglandin-endoperoxide synthase 2: PTGS2.
  Arachidonate <=> Phosphatidylcholine. Phosphatidylcholine + H2O <=> 1-Acyl-sn-glycero-3-phosphocholine + Arachidonate (R01317, EC 3.1.1.4). Catalysed by secretory phospholipase A2: LOC308218565, PLA2G12B, PLA2G1B, LOC308228173, PLA2G12A; phospholipase B1, membrane-associated: PLB1; cytosolic phospholipase A2: LOC308221327, LOC308221328, LOC308221329, LOC308221330, LOC308221331, LOC308221333, PLA2G4F, LOC308221585, PLA2G4A; calcium-independent phospholipase A2: PLA2G6.
  Prostaglandin D2 <=> Prostaglandin H2. Prostaglandin H2 <=> Prostaglandin D2 (R02266, EC 5.3.99.2). Catalysed by prostaglandin-H2 D-isomerase / glutathione transferase: HPGDS.
  Nicotinamide-beta-riboside <=> Nicotinamide D-ribonucleotide. Nicotinamide D-ribonucleotide + H2O <=> Nicotinamide-beta-riboside + Orthophosphate (R02323, EC 3.1.3.5). Catalysed by 5'-nucleotidase: LOC308220520, NT5M, LOC308221621, NT5C2, NT5C, NT5C1A, LOC308229944.
  Nicotinamide D-ribonucleotide <=> NAD+. NAD+ + H2O <=> AMP + Nicotinamide D-ribonucleotide (R00103, EC 3.6.1.22, 3.6.1.9). Catalysed by ectonucleotide pyrophosphatase/phosphodiesterase family member 1/3: ENPP3, ENPP1; NAD+ diphosphatase: NUDT13, NUDT12.
  Deoxyuridine <=> dUMP. dUMP + H2O <=> Deoxyuridine + Orthophosphate (R02102, EC 3.1.3.5). Catalysed by 5'-nucleotidase: LOC308220520, NT5M, LOC308221621, NT5C2, NT5C, NT5C1A, LOC308229944.
  Deoxyuridine <=> Uracil. Deoxyuridine + Orthophosphate <=> Uracil + 2-Deoxy-D-ribose 1-phosphate (R02484, EC 2.4.2.3). Catalysed by uridine phosphorylase: UPP1, UPP2.
  (R)-Lactaldehyde <=> Methylglyoxal. (R)-Lactaldehyde + NAD+ <=> Methylglyoxal + NADH + H+ (R02527, EC 1.1.1.79). Catalysed by glyoxylate/hydroxypyruvate reductase: GRHPR.
  N-Trimethyl-2-aminoethylphosphonate <=> CMP-N-trimethyl-2-aminoethylphosphonate. CTP + N-Trimethyl-2-aminoethylphosphonate <=> Diphosphate + CMP-N-trimethyl-2-aminoethylphosphonate (R02590, EC 2.7.7.15). Catalysed by choline-phosphate cytidylyltransferase: PCYT1B.
  Pantetheine <=> Pantothenate. Pantetheine + H2O <=> Pantothenate + Cysteamine (R02973, EC 3.5.1.92). Catalysed by pantetheine hydrolase: LOC308220102 (308220102), LOC308220231 (308220231).
  Leukotriene B4 <=> Leukotriene A4. Leukotriene A4 + H2O <=> Leukotriene B4 (R03057, EC 3.3.2.6). Catalysed by leukotriene-A4 hydrolase: LTA4H (308231034).
  4-Trimethylammoniobutanal <=> 4-Trimethylammoniobutanoate. 4-Trimethylammoniobutanal + NAD+ + H2O <=> 4-Trimethylammoniobutanoate + NADH + H+ (R03283, EC 1.2.1.3, 1.2.1.47). Catalysed by aldehyde dehydrogenase family 9 member A1: ALDH9A1.
  1-(1-Alkenyl)-sn-glycero-3-phosphoethanolamine <=> sn-Glycero-3-phosphoethanolamine. 1-(1-Alkenyl)-sn-glycero-3-phosphoethanolamine + H2O <=> Aldehyde + sn-Glycero-3-phosphoethanolamine (R03415, EC 3.3.2.2). Catalysed by alkenylglycerophosphocholine hydrolase: TMEM86A (308221209).
  N6,N6,N6-Trimethyl-L-lysine <=> (3S)-3-Hydroxy-N6,N6,N6-trimethyl-L-lysine. N6,N6,N6-Trimethyl-L-lysine + 2-Oxoglutarate + Oxygen <=> (3S)-3-Hydroxy-N6,N6,N6-trimethyl-L-lysine + Succinate + CO2 (R03451, EC 1.14.11.8). Catalysed by trimethyllysine dioxygenase: LOC308224753 (308224753).
  1D-myo-Inositol 3,4,5,6-tetrakisphosphate <=> 1D-myo-Inositol 1,3,4,5,6-pentakisphosphate. ATP + 1D-myo-Inositol 3,4,5,6-tetrakisphosphate <=> ADP + 1D-myo-Inositol 1,3,4,5,6-pentakisphosphate (R03479, EC 2.7.1.134). Catalysed by inositol-1,3,4-trisphosphate 5/6-kinase / inositol-tetrakisphosphate 1-kinase: ITPK1.
  Carbamate <=> Carbamoyl phosphate. ATP + Carbamate <=> ADP + Carbamoyl phosphate (R01395, EC 6.3.5.5). Catalysed by carbamoyl-phosphate synthase / aspartate carbamoyltransferase / dihydroorotase: CAD.
  L-Selenocysteine <=> L-Alanine + Hydrogen selenide. L-Selenocysteine + Reduced acceptor <=> Hydrogen selenide + L-Alanine + Acceptor (R03599, EC 4.4.1.16). Catalysed by selenocysteine lyase: SCLY (308223923).
  Selenophosphoric acid <=> L-Selenocysteinyl-tRNA(Sec). O-Phosphoseryl-tRNA(Sec) + Selenophosphoric acid + H2O <=> L-Selenocysteinyl-tRNA(Sec) + 2 Orthophosphate (R08224, EC 2.9.1.2). Catalysed by O-phospho-L-seryl-tRNASec:L-selenocysteinyl-tRNA synthase: SEPSECS (308225059).
  Linoleate <=> Phosphatidylcholine. Phosphatidylcholine + H2O <=> 1-Acyl-sn-glycero-3-phosphocholine + Linoleate (R07064, EC 3.1.1.4). Catalysed by secretory phospholipase A2: LOC308218565, PLA2G12B, PLA2G1B, LOC308228173, PLA2G12A; phospholipase B1, membrane-associated: PLB1; cytosolic phospholipase A2: LOC308221327, LOC308221328, LOC308221329, LOC308221330, LOC308221331, LOC308221333, PLA2G4F, LOC308221585, PLA2G4A; calcium-independent phospholipase A2: PLA2G6.
  Glutaminyl-tRNA <=> L-Glutamine. ATP + L-Glutamine + tRNA(Gln) <=> AMP + Diphosphate + Glutaminyl-tRNA (R03652, EC 6.1.1.18). Catalysed by glutaminyl-tRNA synthetase: QARS1 (308225033).
  5,6-Dihydroxyindole-2-carboxylate <=> 5,6-Indolequinone-2-carboxylic acid. 2 5,6-Dihydroxyindole-2-carboxylate + Oxygen <=> 2 5,6-Indolequinone-2-carboxylic acid + 2 H2O (R08965, EC 1.14.18.-). Catalysed by tyrosinase-related protein 1: TYRP1 (308232073).
  Protein lysine <=> Protein N6-methyl-L-lysine. Protein lysine + S-Adenosyl-L-methionine <=> Protein N6-methyl-L-lysine + S-Adenosyl-L-homocysteine (R03875, EC 2.1.1.354, 2.1.1.357, 2.1.1.367). Catalysed by [histone H3]-lysine4 N-trimethyltransferase MLL1: KMT2A (308228257); [histone H3]-lysine4 N-trimethyltransferase MLL5: KMT2E (308218408); [histone H3]-lysine36 N-dimethyltransferase NSD1: NSD1 (308226090); [histone H3]-lysine9 N-methyltransferase: PRDM16 (308228185).
  Protein N6-methyl-L-lysine <=> Protein N6,N6-dimethyl-L-lysine. S-Adenosyl-L-methionine + Protein N6-methyl-L-lysine <=> S-Adenosyl-L-homocysteine + Protein N6,N6-dimethyl-L-lysine (R04866, EC 2.1.1.354, 2.1.1.357). Catalysed by [histone H3]-lysine4 N-trimethyltransferase MLL1: KMT2A; [histone H3]-lysine4 N-trimethyltransferase MLL5: KMT2E; [histone H3]-lysine36 N-dimethyltransferase NSD1: NSD1.
  Protein N6,N6-dimethyl-L-lysine <=> Protein N6,N6,N6-trimethyl-L-lysine. S-Adenosyl-L-methionine + Protein N6,N6-dimethyl-L-lysine <=> S-Adenosyl-L-homocysteine + Protein N6,N6,N6-trimethyl-L-lysine (R04867, EC 2.1.1.354). Catalysed by [histone H3]-lysine4 N-trimethyltransferase MLL1: KMT2A; [histone H3]-lysine4 N-trimethyltransferase MLL5: KMT2E; [histone H3]-lysine36 N-dimethyltransferase NSD1: NSD1.
  Glutaminyl-tRNA <=> L-Glutamyl-tRNA(Gln). Glutaminyl-tRNA + L-Glutamate + Orthophosphate + ADP <=> L-Glutamyl-tRNA(Gln) + L-Glutamine + ATP + H2O (R03905, EC 6.3.5.7). Catalysed by aspartyl-tRNA(Asn)/glutamyl-tRNA(Gln) amidotransferase subunit B: GATB (308229964).
  3-Hydroxyisovaleryl-CoA <=> 3-Methylcrotonyl-CoA. 3-Hydroxyisovaleryl-CoA <=> 3-Methylcrotonyl-CoA + H2O (R04137, EC 4.2.1.17). Catalysed by enoyl-CoA hydratase / 3-hydroxyacyl-CoA dehydrogenase / 3,2-trans-enoyl-CoA isomerase: EHHADH.
  2-Acyl-1-alkyl-sn-glycero-3-phosphate <=> 1-Alkyl-2-acylglycerol. 2-Acyl-1-alkyl-sn-glycero-3-phosphate + H2O <=> 1-Alkyl-2-acylglycerol + Orthophosphate (R04162, EC 3.1.3.4). Catalysed by phospholipid phosphatase: PLPP3, PLPP2, PLPP1.
  alpha-D-Galactosyl-(1->4)-beta-D-galactosyl-(1->4)-beta-D-glucosyl-(1<->1)-ceramide <=> Lactosylceramide. alpha-D-Galactosyl-(1->4)-beta-D-galactosyl-(1->4)-beta-D-glucosyl-(1<->1)-ceramide + H2O <=> D-Galactose + Lactosylceramide (R03618, EC 3.2.1.22). Catalysed by alpha-galactosidase: GLA.
  (2S,3S)-3-Hydroxy-2-methylbutanoyl-CoA <=> 2-Methylacetoacetyl-CoA. (2S,3S)-3-Hydroxy-2-methylbutanoyl-CoA + NAD+ <=> 2-Methylacetoacetyl-CoA + NADH + H+ (R04203, EC 1.1.1.35). Catalysed by enoyl-CoA hydratase / 3-hydroxyacyl-CoA dehydrogenase / 3,2-trans-enoyl-CoA isomerase: EHHADH.
  (2S,3S)-3-Hydroxy-2-methylbutanoyl-CoA <=> 2-Methylbut-2-enoyl-CoA. (2S,3S)-3-Hydroxy-2-methylbutanoyl-CoA <=> 2-Methylbut-2-enoyl-CoA + H2O (R04204, EC 4.2.1.17). Catalysed by enoyl-CoA hydratase / 3-hydroxyacyl-CoA dehydrogenase / 3,2-trans-enoyl-CoA isomerase: EHHADH.
  2-Aminoethylphosphonate <=> CMP-2-aminoethylphosphonate. CTP + 2-Aminoethylphosphonate <=> Diphosphate + CMP-2-aminoethylphosphonate (R04247, EC 2.7.7.14). Catalysed by ethanolamine-phosphate cytidylyltransferase: PCYT2.
  O-1-Alk-1-enyl-2-acyl-sn-glycero-3-phosphoethanolamine <=> 2-Acyl-1-(1-alkenyl)-sn-glycero-3-phosphate. O-1-Alk-1-enyl-2-acyl-sn-glycero-3-phosphoethanolamine + H2O <=> 2-Acyl-1-(1-alkenyl)-sn-glycero-3-phosphate + Ethanolamine (R07385, EC 3.1.4.4). Catalysed by phospholipase D3/4: PLD4.
  Phosphatidylinositol-3,4,5-trisphosphate <=> 1-Phosphatidyl-D-myo-inositol 4,5-bisphosphate. Phosphatidylinositol-3,4,5-trisphosphate + H2O <=> 1-Phosphatidyl-D-myo-inositol 4,5-bisphosphate + Orthophosphate (R04513, EC 3.1.3.67). Catalysed by phosphatidylinositol-3,4,5-trisphosphate 3-phosphatase and dual-specificity protein phosphatase PTEN: PTEN.
  Phosphatidylinositol-3,4,5-trisphosphate <=> 1-Phosphatidyl-D-myo-inositol 4,5-bisphosphate. ATP + 1-Phosphatidyl-D-myo-inositol 4,5-bisphosphate <=> ADP + Phosphatidylinositol-3,4,5-trisphosphate (R04545, EC 2.7.1.153). Catalysed by phosphatidylinositol-4,5-bisphosphate 3-kinase catalytic subunit alpha/beta/delta: PIK3CB (308224114), PIK3CA (308224355), PIK3CD (308228214).
  5-Hydroxyindoleacetaldehyde <=> 5-Hydroxyindoleacetate. 5-Hydroxyindoleacetaldehyde + NAD+ + H2O <=> 5-Hydroxyindoleacetate + H+ + NADH (R04903, EC 1.2.1.3). Catalysed by aldehyde dehydrogenase family 9 member A1: ALDH9A1.
  5-Hydroxyindoleacetaldehyde <=> 5-Hydroxyindoleacetate. 5-Hydroxyindoleacetaldehyde + Oxygen + H2O <=> 5-Hydroxyindoleacetate + Hydrogen peroxide (R04904, EC 1.2.3.1). Catalysed by aldehyde oxidase: LOC308222647, LOC308223291.
  Se-Methyl-L-selenocysteine <=> Methaneselenol. Se-Methyl-L-selenocysteine + H2O <=> Pyruvate + Ammonia + Methaneselenol (R09366, EC 4.4.1.13). Catalysed by kynurenine---oxoglutarate transaminase / cysteine-S-conjugate beta-lyase / glutamine---phenylpyruvate transaminase: KYAT3.
  L-Selenocystathionine <=> Selenohomocysteine. L-Selenocystathionine + H2O <=> Selenohomocysteine + Ammonia + Pyruvate (R04941, EC 4.4.1.13). Catalysed by kynurenine---oxoglutarate transaminase / cysteine-S-conjugate beta-lyase / glutamine---phenylpyruvate transaminase: KYAT3.
  GD1a <=> GM1b. CMP-N-acetylneuraminate + GM1b <=> CMP + GD1a (R05959, EC 2.4.3.7). Catalysed by N-acetylgalactosaminide alpha-2,6-sialyltransferase (sialyltransferase 7D): ST6GALNAC4.
  20-HETE <=> Arachidonate. Arachidonate + [Reduced NADPH---hemoprotein reductase] + Oxygen <=> 20-HETE + [Oxidized NADPH---hemoprotein reductase] + H2O (R07041, EC 1.14.14.80). Catalysed by long-chain fatty acid omega-monooxygenase: CYP2U1 (308232923).
  19(S)-HETE <=> Arachidonate. Arachidonate + [Reduced NADPH---hemoprotein reductase] + Oxygen <=> 19(S)-HETE + [Oxidized NADPH---hemoprotein reductase] + H2O (R07046, EC 1.14.14.80). Catalysed by long-chain fatty acid omega-monooxygenase: CYP2U1.
  1-(1-Alkenyl)-sn-glycero-3-phosphoethanolamine <=> O-1-Alk-1-enyl-2-acyl-sn-glycero-3-phosphoethanolamine. O-1-Alk-1-enyl-2-acyl-sn-glycero-3-phosphoethanolamine + H2O <=> 1-(1-Alkenyl)-sn-glycero-3-phosphoethanolamine + Carboxylate (R07379, EC 3.1.1.4). Catalysed by secretory phospholipase A2: LOC308218565, PLA2G12B, PLA2G1B, LOC308228173, PLA2G12A; phospholipase B1, membrane-associated: PLB1; cytosolic phospholipase A2: LOC308221327, LOC308221328, LOC308221329, LOC308221330, LOC308221331, LOC308221333, PLA2G4F, LOC308221585, PLA2G4A; calcium-independent phospholipase A2: PLA2G6.
  1-(1-Alkenyl)-sn-glycero-3-phosphoethanolamine <=> 1-(1-Alkenyl)-sn-glycerol. 1-(1-Alkenyl)-sn-glycero-3-phosphoethanolamine + H2O <=> 1-(1-Alkenyl)-sn-glycerol + Ethanolamine phosphate (R07380, EC 3.1.4.-). Catalysed by ectonucleotide pyrophosphatase/phosphodiesterase family member 6: ENPP6 (308232831).
  1-(1-Alkenyl)-sn-glycero-3-phosphoethanolamine <=> 1-(1-Alkenyl)-sn-glycero-3-phosphate. 1-(1-Alkenyl)-sn-glycero-3-phosphoethanolamine + H2O <=> 1-(1-Alkenyl)-sn-glycero-3-phosphate + Ethanolamine (R07388, EC 3.1.4.39). Catalysed by ectonucleotide pyrophosphatase/phosphodiesterase family member 2: ENPP2 (308217436); lysophospholipase D: GDPD1 (308227463).
  9-cis-Retinal <=> 9-cis-Retinoic acid. 9-cis-Retinal + Oxygen + H2O <=> 9-cis-Retinoic acid + Hydrogen peroxide (R08384, EC 1.2.3.1). Catalysed by aldehyde oxidase: LOC308222647, LOC308223291.
  9-cis-Retinal <=> 9-cis-Retinoic acid. 9-cis-Retinal + NAD+ + H2O <=> 9-cis-Retinoic acid + NADH + H+ (R08385, EC 1.2.1.36). Catalysed by retinal dehydrogenase: ALDH1A2, ALDH1A3, ALDH1A1.
  Links Long-chain acyl-CoA and CoA. Long-chain acyl-CoA + H2O <=> Long-chain fatty acid + CoA (R09450, EC 3.1.2.2). Catalysed by acyl-coenzyme A thioesterase 7: ACOT7.
  Phosphatidylinositol-3,4,5-trisphosphate <=> 1-Phosphatidyl-1D-myo-inositol 3,4-bisphosphate. Phosphatidylinositol-3,4,5-trisphosphate + H2O <=> 1-Phosphatidyl-1D-myo-inositol 3,4-bisphosphate + Orthophosphate (R09827, EC 3.1.3.36, 3.1.3.86). Catalysed by phosphatidylinositol-3,4,5-trisphosphate 5-phosphatase 2: INPPL1 (308219051), LOC308224821 (308224821); inositol polyphosphate 5-phosphatase INPP5E: INPP5E; synaptojanin: SYNJ1, SYNJ2.
  N-Acetylaspartylglutamylglutamate <=> N-Acetylaspartylglutamate. N-Acetylaspartylglutamylglutamate + H2O <=> N-Acetylaspartylglutamate + L-Glutamate (R10688, EC 3.4.17.21). Catalysed by glutamate carboxypeptidase II (folate hydrolase 1): LOC308219039 (308219039).
  N-Acetylaspartylglutamate <=> N-Acetyl-L-aspartate. N-Acetylaspartylglutamate + H2O <=> N-Acetyl-L-aspartate + L-Glutamate (R10687, EC 3.4.17.21). Catalysed by glutamate carboxypeptidase II (folate hydrolase 1): LOC308219039.
  1-Phosphatidyl-1D-myo-inositol 3,5-bisphosphate <=> 1-Phosphatidyl-1D-myo-inositol 5-phosphate. 1-Phosphatidyl-1D-myo-inositol 3,5-bisphosphate + H2O <=> 1-Phosphatidyl-1D-myo-inositol 5-phosphate + Orthophosphate (R10928, EC 3.1.3.95). Catalysed by myotubularin-related protein 14: MTMR14 (308225107).
  1-Phosphatidyl-1D-myo-inositol 5-phosphate <=> 1-Phosphatidyl-D-myo-inositol 4,5-bisphosphate. ATP + 1-Phosphatidyl-1D-myo-inositol 5-phosphate <=> ADP + 1-Phosphatidyl-D-myo-inositol 4,5-bisphosphate (R05803, EC 2.7.1.149). Catalysed by 1-phosphatidylinositol-5-phosphate 4-kinase: PIP4K2B (308229427), PIP4K2C (308230678), PIP4K2A (308232982).
  1-Phosphatidyl-1D-myo-inositol 3,5-bisphosphate <=> 1-Phosphatidyl-1D-myo-inositol 3-phosphate. 1-Phosphatidyl-1D-myo-inositol 3,5-bisphosphate + H2O <=> 1-Phosphatidyl-1D-myo-inositol 3-phosphate + Orthophosphate (R12124, EC 3.1.3.-). Catalysed by phosphatidylinositol 3,5-bisphosphate 5-phosphatase: FIG4 (308219738).
  C22966 <=> C22967. C22966 + H2O <=> C22967 + Unsaturated fatty acid (R13395, EC 3.1.1.-). Catalysed by post-GPI attachment to proteins factor 3: PGAP3.
  (GlcN)1 (Man)3 (EtN)2 (P)2 (protein)1 (Ino-P)1 <=> (GalNAc)1 (GlcN)1 (Man)3 (EtN)2 (P)2 (protein)1 (Ino-P)1. UDP-N-acetyl-D-galactosamine + G13046 <=> UDP + G13350 (R13390). Catalysed by post-GPI attachment to proteins factor 4: PGAP4 (308232180).
  Acyl-[acyl-carrier protein] + Malonyl-[acyl-carrier protein] <=> 3-Oxoacyl-[acyl-carrier protein] + CO2 + Acyl-carrier protein (R02768, EC 2.3.1.179). Catalysed by 3-oxoacyl-[acyl-carrier-protein] synthase II: OXSM.

Other genes on the map
  UQCRH (308223499): ubiquinol-cytochrome c reductase subunit 6 [K00416]
  UQCR10 (308226688): ubiquinol-cytochrome c reductase subunit 9 [K00419]
  SCD (308223082): stearoyl-CoA desaturase (Delta-9 desaturase) [K00507; EC 1.14.19.1]
  SCD5 (308223861): stearoyl-CoA desaturase (Delta-9 desaturase) [K00507; EC 1.14.19.1]
  ATP4A (308232716): H+/K+-exchanging ATPase subunit alpha [K01542; EC 7.2.2.19]
  ATP4B (308218362): H+/K+-exchanging ATPase subunit beta [K01543; EC 7.2.2.19]
  ATP12A (308228348): non-gastric H+/K+-exchanging ATPase [K01544; EC 7.2.2.19]
  ATP5PB (308229064): F-type H+-transporting ATPase subunit b [K02127]
  ATP5ME (308231733): F-type H+-transporting ATPase subunit e [K02129]
  ATP5F1A (308231535): F-type H+-transporting ATPase subunit alpha [K02132]
  ATP5F1B (308230539): F-type H+-transporting ATPase subunit beta [K02133; EC 7.1.2.2]
  ATP5F1D (308229933): F-type H+-transporting ATPase subunit delta [K02134]
  ATP5F1C (308232798): F-type H+-transporting ATPase subunit gamma [K02136]
  ATP5PD (308226915): F-type H+-transporting ATPase subunit d [K02138]
  ATP6V1H (308217901): V-type H+-transporting ATPase subunit H [K02144]
  ATP6V1B1 (308229695): V-type H+-transporting ATPase subunit B [K02147]
  ATP6V1B2 (308230080): V-type H+-transporting ATPase subunit B [K02147]
  ATP6V1E1 (308228016): V-type H+-transporting ATPase subunit E [K02150]
  ATP6V0E1 (308225830): V-type H+-transporting ATPase subunit e [K02153]
  TCIRG1 (308221397): V-type H+-transporting ATPase subunit a [K02154]
  ATP6V0A4 (308224151): V-type H+-transporting ATPase subunit a [K02154]
  ATP6V0A2 (308226510): V-type H+-transporting ATPase subunit a [K02154]
  ATP6V0A1 (308229551): V-type H+-transporting ATPase subunit a [K02154]
  COX6C (308216879): cytochrome c oxidase subunit 6c [K02268]
  COX7B (308224539): cytochrome c oxidase subunit 7b [K02271]
  ATP6V0B (308223998): V-type H+-transporting ATPase 21kDa proteolipid subunit [K03661]
  NDUFA8 (308227814): NADH dehydrogenase (ubiquinone) 1 alpha subcomplex subunit 8 [K03952]
  NDUFB2 (308219865): NADH dehydrogenase (ubiquinone) 1 beta subcomplex subunit 2 [K03958]
  NDUFB3 (308222529): NADH dehydrogenase (ubiquinone) 1 beta subcomplex subunit 3 [K03959]
  NDUFB5 (308223642): NADH dehydrogenase (ubiquinone) 1 beta subcomplex subunit 5 [K03961]
  NDUFB8 (308222885): NADH dehydrogenase (ubiquinone) 1 beta subcomplex subunit 8 [K03964]
  PIGK (308223535): GPI-anchor transamidase subunit K [K05290]
  NDUFA13 (308229666): NADH dehydrogenase (ubiquinone) 1 alpha subcomplex subunit 13 [K11353]

This pathway is Metabolic pathways - Psittacula echo (Mauritius parakeet).
KEGG pathway pech01100

Modules complete in this genome
  Ubiquinone biosynthesis, eukaryotes, 4-hydroxybenzoate + polyprenyl-PP => ubiquinone (M00128)
  Adenine ribonucleotide biosynthesis, IMP => ADP,ATP (M00049)
  beta-Oxidation, acyl-CoA synthesis (M00086)
  Lactosylceramide biosynthesis (M00066)
  Glycosaminoglycan biosynthesis, heparan sulfate backbone (M00059)
  Creatine pathway (M00047)
  V-type ATPase, eukaryotes (M00160)
  Fatty acid biosynthesis, elongation (M00083)
  beta-Oxidation (M00087)
  Phosphatidylethanolamine (PE) biosynthesis, ethanolamine => PE (M00092)
  Betaine metabolism, animals, betaine => glycine (M00974)
  GDP-Man biosynthesis, Man => GDP-Man (M01015)
  C19-Steroid hormone biosynthesis, pregnenolone => testosterone => dihydrotestosterone (M00976)
